Oxidoreduction of electron transfer metabolites in an organism or community that the file does not name
Subsystem of 2872_or_mb1_mdr_rdr_dp_mb2_lib_bz_fix (JorgeAEP/JorgeEspejel_MasterThesis), a genome-scale metabolic model of an organism or community that the file does not name. It holds 3 reactions and 3 genes.
The model file names no subsystems; reactions are grouped by the subsystem or pathway that their identifiers have in BiGG, VMH, KEGG or MetaCyc, so a group may be only a fragment of its pathway.

1. CO2FO
   H2O + Carbon monoxide + Oxidized ferredoxin => CO2 + 2 H+ + Reduced ferredoxin  (cytosol)
   Genes: JOKHFD_03937

2. NADH dehydrogenase (ubiquinone-8 & 3.5 protons), EC 1.6.5.3
   4.5 H+ [cytosol] + NADH [cytosol] + Ubiquinone-8 [cytosol] => 3.5 H+ [extracellular space] + NAD+ [cytosol] + Ubiquinol-8 [cytosol]
   Genes: JOKHFD_00489
   MetaNetX MNXR101873

3. Succinyl-coA reductase (NADPH), EC 1.2.1.76
   H+ + NADPH + Succinyl-CoA <=> CoA + NADP+ + Succinic semialdehyde  (cytosol)
   Genes: JOKHFD_01646
   Rhea 26450, 26451; KEGG R09280; MetaNetX MNXR104542